One subsystem of AGORA2 Escherichia coli B171, a genome-scale metabolic model of Escherichia coli B171, version 2.01: 3 reactions and 7 genes.

- H2O + NAD+ + trans-Citral ⇌ Geranic acid + 2 H+ + NADH in the cytosol. geranial:NAD+ oxidoreductase, encoded by WP_000799956.1 or WP_001289165.1 or ECB171_RS07545.
- 3-Hydroxy-5-methylhex-4-enoyl-CoA + NAD+ ⇌ 5-Methyl-3-oxo-4-hexenoyl-CoA + H+ + NADH in the cytosol. 3-hydroxy-5-methylhex-4-enoyl-CoA:NAD+ oxidoreductase, encoded by ECB171_RS16355 or ECB171_RS19690.
- 3-Hydroxy-3-(4-methylpent-3-en-1-yl)glutaryl-CoA ⇌ 7-Methyl-3-oxo-6-octenoyl-CoA + Acetate in the cytosol. 3-hydroxy-3-(4-methylpent-3-en-1-yl)glutaryl-CoA acetate-lyase, encoded by ECB171_RS19220 or WP_000224705.1.

Subsystem: Geraniol degradation